Cardiolipin Biosynthesis CL(11:0/i-12:0/17:0/a-21:0) (SMP0613557)

Organism: Rattus norvegicus
Category: Metabolite Pathway / Metabolic
Propagated by homology from SMP0186751

Description:
Cardiolipin (CL) is an important component of the inner mitochondrial membrane where it constitutes about 20% of the total lipid composition. It is essential for the optimal function of numerous enzymes that are involved in mitochondrial energy metabolism (Wikipedia). Cardiolipin biosynthesis occurs mainly in the mitochondria, but there also exists an alternative synthesis route for CDP-diacylglycerol that takes place in the endoplasmic reticulum. This second route may supplement this pathway. All membrane-localized enzymes are coloured dark green in the image. First, dihydroxyacetone phosphate (or glycerone phosphate) from glycolysis is used by the cytosolic enzyme glycerol-3-phosphate dehydrogenase [NAD(+)] to synthesize sn-glycerol 3-phosphate. Second, the mitochondrial outer membrane enzyme glycerol-3-phosphate acyltransferase esterifies an acyl-group to the sn-1 position of sn-glycerol 3-phosphate to form 1-acyl-sn-glycerol 3-phosphate (lysophosphatidic acid or LPA). Third, the enzyme 1-acyl-sn-glycerol-3-phosphate acyltransferase converts LPA into phosphatidic acid (PA or 1,2-diacyl-sn-glycerol 3-phosphate) by esterifying an acyl-group to the sn-2 position of the glycerol backbone. PA is then transferred to the inner mitochondrial membrane to continue cardiolipin synthesis. Fourth, magnesium-dependent phosphatidate cytidylyltransferase catalyzes the conversion of PA into CDP-diacylglycerol. Fifth, CDP-diacylglycerol--glycerol-3-phosphate 3-phosphatidyltransferase synthesizes phosphatidylglycerophosphate (PGP). Sixth, phosphatidylglycerophosphatase and protein-tyrosine phosphatase dephosphorylates PGP to form phosphatidylglycerol (PG). Last, cardiolipin synthase catalyzes the synthesis of cardiolipin by transferring a phosphatidyl group from a second CDP-diacylglycerol to PG. It requires a divalent metal cation cofactor.

References:
PMID 15057822, PMID 22673903, PMID 15489334, PMID 15632090